One subsystem of Fischerella-sp-NIES-3754 (paromita98/RECONSTRUCTION-OF-GENOME-SCALE-METABOLIC-MODEL), a genome-scale metabolic model of an organism or community that the file does not name: 59 reactions and 9 genes.

- H+ + NADH + (2E)-Dodecenoyl-[acp] => NAD + Dodecanoyl-ACP in the cytosol. Dodecanoyl-[acyl-carrier protein]:malonyl-CoA C-acyltransferase(decarboxylating, oxoacyl- and enoyl-reducing) (EC 1.3.1.9), encoded by NZ_AP017305_1_5526272_5525502.
- H+ + Dodecanoyl-ACP + Malonyl-acyl-carrierprotein- => CO2 + 3-oxotetradecanoyl-acp + ACP in the cytosol. dodecanoyl-[acyl-carrier-protein]:malonyl-[acyl-carrier-protein] C-acyltransferase (decarboxylating) (EC 2.3.1.179, 2.3.1.41), encoded by NZ_AP017305_1_3548703_3549665 or NZ_AP017305_1_521563_522789.
- NADP + HMA <=> H+ + NADPH + 3-oxotetradecanoyl-acp in the cytosol. (3R)-3-Hydroxytetradecanoyl-[acyl-carrier-protein]:NADP+ oxidoreductase (EC 1.1.1.100), encoded by NZ_AP017305_1_1519689_1518958.
- Acetyl-CoA + ACP <=> CoA + Acetyl-ACP in the cytosol. acetyl-CoA:[acyl-carrier-protein] S-acetyltransferase (EC 2.3.1.38), encoded by (NZ_AP017305_1_2100580_2103834 or NZ_AP017305_1_2109265_2112561 or NZ_AP017305_1_2126984_2130127 or NZ_AP017305_1_2147716_2151312) and NZ_AP017305_1_2114000_2120422.
- H+ + Malonyl-acyl-carrierprotein- + Acetyl-ACP => CO2 + Acetoacetyl-ACP + ACP in the cytosol. Acyl-[acyl-carrier-protein]:malonyl-[acyl-carrier-protein] C-acyltransferase (decarboxylating) (EC 2.3.1.179, 2.3.1.41), encoded by NZ_AP017305_1_3548703_3549665 or NZ_AP017305_1_521563_522789.
- NADP + (R)-3-Hydroxybutanoyl-[acyl-carrier protein] <=> H+ + NADPH + Acetoacetyl-ACP in the cytosol. (3R)-3-Hydroxybutanoyl-[acyl-carrier protein]:NADP+ oxidoreductase (EC 1.1.1.100), encoded by NZ_AP017305_1_1519689_1518958.
- (R)-3-Hydroxybutanoyl-[acyl-carrier protein] => H2O + But-2-enoyl-[acyl-carrier protein] in the cytosol. (3R)-3-Hydroxybutanoyl-[acyl-carrier-protein] hydro-lyase (EC 4.2.1.59, 4.2.1.58, 4.2.1.60, 4.2.1.61), no gene assigned.
- H+ + NADH + But-2-enoyl-[acyl-carrier protein] => NAD + Butyryl-ACP in the cytosol. Butyryl-[acyl-carrier protein]:malonyl-CoA C-acyltransferase(decarboxylating, oxoacyl- and enoyl-reducing) (EC 1.3.1.9), encoded by NZ_AP017305_1_5526272_5525502.
- H+ + Butyryl-ACP + Malonyl-acyl-carrierprotein- => CO2 + 3-Oxohexanoyl-[acp] + ACP in the cytosol. butyryl-[acyl-carrier protein]:malonyl-[acyl-carrier-protein] C-acyltransferase (decarboxylating) (EC 2.3.1.179, 2.3.1.41), encoded by NZ_AP017305_1_3548703_3549665 or NZ_AP017305_1_521563_522789.
- NADP + D-3-Hydroxyhexanoyl-[acp] <=> H+ + NADPH + 3-Oxohexanoyl-[acp] in the cytosol. (3R)-3-Hydroxyhexanoyl-[acyl-carrier-protein]:NADP+ oxidoreductase (EC 1.1.1.100), encoded by NZ_AP017305_1_1519689_1518958.
- (R)-3-Hydroxyacyl-[acyl-carrier protein] <=> H2O + But-2-enoyl-[acyl-carrier protein] in the cytosol. 3-hydroxyacyl-[acyl-carrier-protein] dehydratase (n-C4:0) (EC 4.2.1.59, 4.2.1.58, 4.2.1.60, 4.2.1.61), no gene assigned.
- D-3-Hydroxyhexanoyl-[acp] <=> H2O + (2E)-Hexenoyl-[acp] in the cytosol. (3R)-3-Hydroxybutanoyl-[acyl-carrier-protein] hydro-lyase (EC 4.2.1.59, 4.2.1.58, 4.2.1.60, 4.2.1.61), no gene assigned.
- H+ + NADH + (2E)-Hexenoyl-[acp] => NAD + Hexanoyl-ACP in the cytosol. Hexanoyl-[acyl-carrier protein]:malonyl-CoA C-acyltransferase(decarboxylating, oxoacyl- and enoyl-reducing) (EC 1.3.1.9), encoded by NZ_AP017305_1_5526272_5525502.
- H+ + Hexanoyl-ACP + Malonyl-acyl-carrierprotein- => CO2 + 3-oxooctanoyl-acp + ACP in the cytosol. hexanoyl-[acyl-carrier protein]:malonyl-[acyl-carrier-protein] C-acyltransferase (decarboxylating) (EC 2.3.1.179, 2.3.1.41), encoded by NZ_AP017305_1_3548703_3549665 or NZ_AP017305_1_521563_522789.
- NADP + (R)-3-Hydroxyoctanoyl-[acyl-carrier protein] <=> H+ + NADPH + 3-oxooctanoyl-acp in the cytosol. (3R)-3-Hydroxyoctanoyl-[acyl-carrier-protein]:NADP+ oxidoreductase (EC 1.1.1.100), encoded by NZ_AP017305_1_1519689_1518958.
- R-3-hydroxypalmitoyl-acyl-carrierprotein- <=> H2O + (2E)-Hexadecenoyl-[acp] in the cytosol. (3R)-3-Hydroxypalmitoyl-[acyl-carrier-protein] hydro-lyase (EC 4.2.1.59, 4.2.1.58, 4.2.1.60, 4.2.1.61), no gene assigned.
- H+ + NADH + (2E)-Hexadecenoyl-[acp] => NAD + hexadecanoyl-acp in the cytosol. Hexadecanoyl-[acyl-carrier protein]:malonyl-CoA C-acyltransferase(decarboxylating, oxoacyl- and enoyl-reducing) (EC 1.3.1.9), encoded by NZ_AP017305_1_5526272_5525502.
- H+ + NADH + (2E)-Hexadecenoyl-[acp] => NAD + Palmitoyl-ACP in the cytosol. trans hexadecenoyl-[acp] reductase (EC 1.3.1.9), encoded by NZ_AP017305_1_5526272_5525502.
- H+ + Malonyl-acyl-carrierprotein- + Palmitoyl-ACP => CO2 + ACP + 3-Oxooctadecanoyl-[acyl-carrier protein] in the cytosol. 3-oxoacyl-[acyl-carrier-protein] synthase (n-C18:0) (EC 2.3.1.179, 2.3.1.41), encoded by NZ_AP017305_1_521563_522789.
- H+ + NADPH + 3-Oxooctadecanoyl-[acyl-carrier protein] <=> NADP + R-3-Hydroxyoctadecanoyl-acyl-carrierprotein- in the cytosol. 3-oxoacyl-[acyl-carrier-protein] reductase (n-C18:0) (EC 1.1.1.100), encoded by NZ_AP017305_1_1519689_1518958.
- R-3-Hydroxyoctadecanoyl-acyl-carrierprotein- => H2O + trans-octadec-2-enoyl-[acyl-carrier protein] in the cytosol. 3-hydroxyacyl-[acyl-carrier-protein] dehydratase (n-C18:0) (EC 4.2.1.59, 4.2.1.58, 4.2.1.60, 4.2.1.61), no gene assigned.
- (R)-3-Hydroxyoctanoyl-[acyl-carrier protein] => H2O + (2E)-Octenoyl-[acp] in the cytosol. (3R)-3-Hydroxybutanoyl-[acyl-carrier-protein] hydro-lyase (EC 4.2.1.59, 4.2.1.58, 4.2.1.60, 4.2.1.61), no gene assigned.
- H+ + NADH + (2E)-Octenoyl-[acp] => NAD + Octanoyl-ACP in the cytosol. Octanoyl-[acyl-carrier protein]:malonyl-CoA C-acyltransferase(decarboxylating, oxoacyl- and enoyl-reducing) (EC 1.3.1.9), encoded by NZ_AP017305_1_5526272_5525502.
- H+ + Octanoyl-ACP + Malonyl-acyl-carrierprotein- => CO2 + 3-oxodecanoyl-acp + ACP in the cytosol. Octanoyl-[acyl-carrier protein]:malonyl-[acyl-carrier-protein] C-acyltransferase (decarboxylating) (EC 2.3.1.179, 2.3.1.41), encoded by NZ_AP017305_1_3548703_3549665 or NZ_AP017305_1_521563_522789.
- H+ + NADPH + 3-oxodecanoyl-acp => NADP + (R)-3-Hydroxydecanoyl-[acyl-carrier protein] in the cytosol. (3R)-3-Hydroxydecanoyl-[acyl-carrier-protein]:NADP+ oxidoreductase (EC 1.1.1.100), encoded by NZ_AP017305_1_1519689_1518958.
- (R)-3-Hydroxydecanoyl-[acyl-carrier protein] <=> H2O + (2E)-Decenoyl-[acp] in the cytosol. (3R)-3-Hydroxybutanoyl-[acyl-carrier-protein] hydro-lyase (EC 4.2.1.59, 4.2.1.58, 4.2.1.60, 4.2.1.61), no gene assigned.
- H+ + NADH + (2E)-Decenoyl-[acp] => NAD + Decanoyl-ACP in the cytosol. Decanoyl-[acyl-carrier protein]:malonyl-CoA C-acyltransferase(decarboxylating, oxoacyl- and enoyl-reducing) (EC 1.3.1.9), encoded by NZ_AP017305_1_5526272_5525502.
- H+ + Decanoyl-ACP + Malonyl-acyl-carrierprotein- => CO2 + 3-oxododecanoyl-acp + ACP in the cytosol. Decanoyl-[acyl-carrier protein]:malonyl-[acyl-carrier-protein] C-acyltransferase (decarboxylating) (EC 2.3.1.179, 2.3.1.41), encoded by NZ_AP017305_1_3548703_3549665 or NZ_AP017305_1_521563_522789.
- NADP + D-3-Hydroxydodecanoyl-[acp] <=> H+ + NADPH + 3-oxododecanoyl-acp in the cytosol. (3R)-3-Hydroxydodecanoyl-[acyl-carrier-protein]:NADP+ oxidoreductase (EC 1.1.1.100), encoded by NZ_AP017305_1_1519689_1518958.
- HMA <=> H2O + (2E)-Tetradecenoyl-[acp] in the cytosol. (3R)-3-Hydroxypalmitoyl-[acyl-carrier-protein] hydro-lyase (EC 4.2.1.59, 4.2.1.58, 4.2.1.60, 4.2.1.61), no gene assigned.
- H+ + NADH + (2E)-Tetradecenoyl-[acp] => NAD + Myristoyl-ACP in the cytosol. Tetradecanoyl-[acyl-carrier protein]:malonyl-CoA C-acyltransferase(decarboxylating, oxoacyl- and enoyl-reducing) (EC 1.3.1.9), encoded by NZ_AP017305_1_5526272_5525502.
- H+ + Myristoyl-ACP + Malonyl-acyl-carrierprotein- => CO2 + 3-oxohexadecanoyl-acp + ACP in the cytosol. Tetradecanoyl-[acyl-carrier protein]:malonyl-[acyl-carrier-protein] C-acyltransferase (decarboxylating) (EC 2.3.1.179, 2.3.1.41), encoded by NZ_AP017305_1_3548703_3549665 or NZ_AP017305_1_521563_522789.
- NADP + R-3-hydroxypalmitoyl-acyl-carrierprotein- <=> H+ + NADPH + 3-oxohexadecanoyl-acp in the cytosol. (3R)-3-Hydroxypalmitoyl-[acyl-carrier-protein]:NADP+ oxidoreductase (EC 1.1.1.100), encoded by NZ_AP017305_1_1519689_1518958.
- H+ + NADH + trans-2,3-Dehydroacyl-[acyl-carrier protein] => NAD + Acyl-[acyl-carrier protein] in the cytosol. acyl-[acyl-carrier-protein]:NAD+ oxidoreductase (EC 1.3.1.9), encoded by NZ_AP017305_1_5526272_5525502.
- R-3-hydroxypalmitoyl-acyl-carrierprotein- <=> H2O + 2-Hexadecenoyl-[acyl-carrier protein] in the cytosol. (3R)-3-Hydroxypalmitoyl-[acyl-carrier protein] hydro-lyase (EC 4.2.1.59, 4.2.1.58, 4.2.1.60, 4.2.1.61), no gene assigned.
- H+ + NADH + (2E)-Octadecenoyl-[acp] => NAD + Stearoyl-[acyl-carrier protein] in the cytosol. rxn07579 (EC 1.3.1.9), encoded by NZ_AP017305_1_5526272_5525502.
- H+ + Malonyl-acyl-carrierprotein- + cis-dec-3-enoyl-[acyl-carrier protein] => CO2 + ACP + 3-oxo-cis-dodec-5-enoyl-[acyl-carrier protein] in the cytosol. 3-oxoacyl-[acyl-carrier-protein] synthase (n-C12:1) (EC 2.3.1.179, 2.3.1.41), encoded by NZ_AP017305_1_521563_522789.
- H+ + NADPH + 3-oxo-cis-dodec-5-enoyl-[acyl-carrier protein] <=> NADP + (R)-3-hydroxy-cis-dodec-5-enoyl-[acyl-carrier protein] in the cytosol. 3-oxoacyl-[acyl-carrier-protein] reductase (n-C12:1) (EC 1.1.1.100), encoded by NZ_AP017305_1_1519689_1518958.
- (R)-3-hydroxy-cis-dodec-5-enoyl-[acyl-carrier protein] => H2O + trans-3-cis-5-dodecenoyl-[acyl-carrier protein] in the cytosol. 3-hydroxyacyl-[acyl-carrier-protein] dehydratase (n-C12:1) (EC 4.2.1.59, 4.2.1.58, 4.2.1.60, 4.2.1.61), no gene assigned.
- H+ + NADH + trans-3-cis-5-dodecenoyl-[acyl-carrier protein] <=> NAD + cis-dodec-5-enoyl-[acyl-carrier protein] in the cytosol. enoyl-[acyl-carrier-protein] reductase (NADH) (n-C12:1) (EC 1.3.1.9), encoded by NZ_AP017305_1_5526272_5525502.
- H+ + Malonyl-acyl-carrierprotein- + cis-dodec-5-enoyl-[acyl-carrier protein] => CO2 + ACP + 3-oxo-cis-myristol-7-eoyl-[acyl-carrier protein] in the cytosol. 3-oxoacyl-[acyl-carrier-protein] synthase (n-C14:1) (EC 2.3.1.179, 2.3.1.41), encoded by NZ_AP017305_1_521563_522789.
- H+ + NADPH + 3-oxo-cis-myristol-7-eoyl-[acyl-carrier protein] <=> NADP + (R)-3-hydroxy-cis-myristol-7-eoyl-[acyl-carrier protein] in the cytosol. 3-oxoacyl-[acyl-carrier-protein] reductase (n-C14:1) (EC 1.1.1.100), encoded by NZ_AP017305_1_1519689_1518958.
- (R)-3-hydroxy-cis-myristol-7-eoyl-[acyl-carrier protein] => H2O + trans-3-cis-7-myristoleoyl-[acyl-carrier protein] in the cytosol. 3-hydroxyacyl-[acyl-carrier-protein] dehydratase (n-C14:1) (EC 4.2.1.59, 4.2.1.58, 4.2.1.60, 4.2.1.61), no gene assigned.
- H+ + NADH + trans-3-cis-7-myristoleoyl-[acyl-carrier protein] <=> NAD + Tetradecenoyl-ACP in the cytosol. enoyl-[acyl-carrier-protein] reductase (NADH) (n-C14:1) (EC 1.3.1.9), encoded by NZ_AP017305_1_5526272_5525502.
- H+ + Malonyl-acyl-carrierprotein- + Tetradecenoyl-ACP => CO2 + ACP + 3-oxo-cis-palm-9-eoyl-[acyl-carrier protein] in the cytosol. 3-oxoacyl-[acyl-carrier-protein] synthase (n-C16:1) (EC 2.3.1.179, 2.3.1.41), encoded by NZ_AP017305_1_521563_522789.
- H+ + NADPH + 3-oxo-cis-palm-9-eoyl-[acyl-carrier protein] <=> NADP + (R)-3-hydroxy-cis-palm-9-eoyl-[acyl-carrier protein] in the cytosol. 3-oxoacyl-[acyl-carrier-protein] reductase (n-C16:1) (EC 1.1.1.100), encoded by NZ_AP017305_1_1519689_1518958.
- (R)-3-hydroxy-cis-palm-9-eoyl-[acyl-carrier protein] => H2O + trans-3-cis-9-palmitoleoyl-[acyl-carrier protein] in the cytosol. 3-hydroxyacyl-[acyl-carrier-protein] dehydratase (n-C16:1) (EC 4.2.1.59, 4.2.1.58, 4.2.1.60, 4.2.1.61), no gene assigned.
- H+ + NADH + trans-3-cis-9-palmitoleoyl-[acyl-carrier protein] <=> NAD + Hexadecenoyl-ACP in the cytosol. enoyl-[acyl-carrier-protein] reductase (NADH) (n-C16:1) (EC 1.3.1.9), encoded by NZ_AP017305_1_5526272_5525502.
- H+ + Malonyl-acyl-carrierprotein- + Hexadecenoyl-ACP => CO2 + ACP + 3-oxo-cis-vacc-11-enoyl-[acyl-carrier protein] in the cytosol. 3-oxoacyl-[acyl-carrier-protein] synthase (n-C18:1) (EC 2.3.1.179, 2.3.1.41), encoded by NZ_AP017305_1_521563_522789.
- H+ + NADPH + 3-oxo-cis-vacc-11-enoyl-[acyl-carrier protein] <=> NADP + (R)-3-hydroxy-cis-vacc-11-enoyl-[acyl-carrier protein] in the cytosol. 3-oxoacyl-[acyl-carrier-protein] reductase (n-C18:1) (EC 1.1.1.100), encoded by NZ_AP017305_1_1519689_1518958.
- (R)-3-hydroxy-cis-vacc-11-enoyl-[acyl-carrier protein] => H2O + trans-3-cis-11-vacceoyl-[acyl-carrier protein] in the cytosol. 3-hydroxyacyl-[acyl-carrier-protein] dehydratase (n-C18:1) (EC 4.2.1.59, 4.2.1.58, 4.2.1.60, 4.2.1.61), no gene assigned.
- H+ + NADH + trans-3-cis-11-vacceoyl-[acyl-carrier protein] <=> NAD + Octadecenoyl-ACP in the cytosol. enoyl-[acyl-carrier-protein] reductase (NADH) (n-C18:1) (EC 1.3.1.9), encoded by NZ_AP017305_1_5526272_5525502.
- H+ + Acetyl-CoA + Malonyl-acyl-carrierprotein- => CO2 + CoA + Acetoacetyl-ACP in the cytosol. beta-ketoacyl-ACP synthase (2) (EC 2.3.1.180), encoded by NZ_AP017305_1_3548703_3549665.
- 12 H+ + 8 NADPH + 4 Malonyl-acyl-carrierprotein- + Iso-C6:0 ACP => 4 H2O + 4 CO2 + 8 NADP + 4 ACP + Iso-C14:0 ACP in the cytosol. b-ketoacyl synthetase (Iso-C14:0) (EC 2.3.1.179, 2.3.1.41), encoded by NZ_AP017305_1_521563_522789.
- 12 H+ + 8 NADPH + 4 Malonyl-acyl-carrierprotein- + Iso-C7:0 ACP => 4 H2O + 4 CO2 + 8 NADP + 4 ACP + iso-C15:0 ACP in the cytosol. b-ketoacyl synthetase (Iso-C15:0) (EC 2.3.1.179, 2.3.1.41), encoded by NZ_AP017305_1_521563_522789.
- 15 H+ + 10 NADPH + 5 Malonyl-acyl-carrierprotein- + Fatty Acid (n-C5:0 ACP) => 5 H2O + 5 CO2 + 10 NADP + 5 ACP + pentadecanoyl-ACP (n-C15:0ACP) in the cytosol. b-ketoacyl synthetase (C15:0) (EC 2.3.1.179, 2.3.1.41), encoded by NZ_AP017305_1_521563_522789.
- 15 H+ + 10 NADPH + 5 Malonyl-acyl-carrierprotein- + Iso-C6:0 ACP => 5 H2O + 5 CO2 + 10 NADP + 5 ACP + Iso-C16:0 ACP in the cytosol. b-ketoacyl synthetase (Iso-C16:0) (EC 2.3.1.179, 2.3.1.41), encoded by NZ_AP017305_1_521563_522789.
- 18 H+ + 12 NADPH + 6 Malonyl-acyl-carrierprotein- + Fatty Acid (n-C5:0 ACP) => 6 H2O + 6 CO2 + 12 NADP + 6 ACP + heptadecanoyl-ACP (n-C17:0ACP) in the cytosol. b-ketoacyl synthetase (C17:0) (EC 2.3.1.179, 2.3.1.41), encoded by NZ_AP017305_1_521563_522789.
- H+ + Malonyl-acyl-carrierprotein- => CO2 + Acetyl-ACP in the cytosol. MALONYL-ACPDECARBOX-RXN (EC 2.3.1.179, 2.3.1.41), encoded by NZ_AP017305_1_521563_522789.

Genes: NZ_AP017305_1_5526272_5525502, NZ_AP017305_1_1519689_1518958, NZ_AP017305_1_3548703_3549665, NZ_AP017305_1_521563_522789, NZ_AP017305_1_2100580_2103834, NZ_AP017305_1_2109265_2112561, NZ_AP017305_1_2126984_2130127, NZ_AP017305_1_2147716_2151312, NZ_AP017305_1_2114000_2120422

Subsystem: streptorubin B biosynthesis